# Cardiolipin Biosynthesis CL(i-13:0/i-12:0/a-21:0/i-14:0)[rac] (SMP0554883)

Organism: Bos taurus
Category: Metabolite Pathway / Metabolic
Propagated by homology from SMP0376718

## Description
Cardiolipin (CL) is an important component of the inner mitochondrial membrane where it constitutes about 20% of the total lipid composition. It is essential for the optimal function of numerous enzymes that are involved in mitochondrial energy metabolism (Wikipedia). Cardiolipin biosynthesis occurs mainly in the mitochondria, but there also exists an alternative synthesis route for CDP-diacylglycerol that takes place in the endoplasmic reticulum. This second route may supplement this pathway. All membrane-localized enzymes are coloured dark green in the image. First, dihydroxyacetone phosphate (or glycerone phosphate) from glycolysis is used by the cytosolic enzyme glycerol-3-phosphate dehydrogenase [NAD(+)] to synthesize sn-glycerol 3-phosphate. Second, the mitochondrial outer membrane enzyme glycerol-3-phosphate acyltransferase esterifies an acyl-group to the sn-1 position of sn-glycerol 3-phosphate to form 1-acyl-sn-glycerol 3-phosphate (lysophosphatidic acid or LPA). Third, the enzyme 1-acyl-sn-glycerol-3-phosphate acyltransferase converts LPA into phosphatidic acid (PA or 1,2-diacyl-sn-glycerol 3-phosphate) by esterifying an acyl-group to the sn-2 position of the glycerol backbone. PA is then transferred to the inner mitochondrial membrane to continue cardiolipin synthesis. Fourth, magnesium-dependent phosphatidate cytidylyltransferase catalyzes the conversion of PA into CDP-diacylglycerol. Fifth, CDP-diacylglycerol--glycerol-3-phosphate 3-phosphatidyltransferase synthesizes phosphatidylglycerophosphate (PGP). Sixth, phosphatidylglycerophosphatase and protein-tyrosine phosphatase dephosphorylates PGP to form phosphatidylglycerol (PG). Last, cardiolipin synthase catalyzes the synthesis of cardiolipin by transferring a phosphatidyl group from a second CDP-diacylglycerol to PG. It requires a divalent metal cation cofactor.

## Proteins
Glycerol-3-phosphate dehydrogenase [NAD(+)], cytoplasmic (GPD1, Q5EA88); Glycerol-3-phosphate dehydrogenase [NAD(+)], cytoplasmic (GPD1, Q2HJE6); Phosphatidate cytidylyltransferase 2 (CDS2, A0JNC1); CDP-diacylglycerol--glycerol-3-phosphate 3-phosphatidyltransferase, mitochondrial (PGS1, Q2KJ28); Glycerol-3-phosphate acyltransferase; 1-Acyl-sn-glycerol-3-phosphate acyltransferase epsilon; Phosphatidylglycerophosphatase and protein-tyrosine phosphatase 1; Cardiolipin synthase

## Genes in the diagram
GPAM, AGPAT4, PTPMT1, CRLS1

## Metabolites
CDP-DG(a-21:0/i-14:0); CDP-DG(i-13:0/i-12:0); Coenzyme A; Cytidine monophosphate; Cytidine triphosphate; Dihydroxyacetone phosphate; Glycerol 3-phosphate; Hydrogen Ion; Isododecanoyl-CoA; Isotridecanoyl-CoA; LysoPA(i-13:0/0:0); NAD; NADH; PA(i-13:0/i-12:0); PG(16:0/16:0); PGP(i-13:0/i-12:0); Phosphate; Pyrophosphate; Water

## Reactions among these elements
1. Dihydroxyacetone phosphate + NADH => Glycerol 3-phosphate + NAD; enzyme: Glycerol-3-phosphate dehydrogenase [NAD(+)], cytoplasmic (GPD1)
2. Isotridecanoyl-CoA + Glycerol 3-phosphate => Coenzyme A + LysoPA(i-13:0/0:0); enzyme: Glycerol-3-phosphate acyltransferase
3. LysoPA(i-13:0/0:0) + Isododecanoyl-CoA => PA(i-13:0/i-12:0) + Coenzyme A; enzyme: 1-Acyl-sn-glycerol-3-phosphate acyltransferase epsilon
4. Cytidine triphosphate + PA(i-13:0/i-12:0) => Pyrophosphate + CDP-DG(i-13:0/i-12:0); enzyme: Phosphatidate cytidylyltransferase 2
5. CDP-DG(i-13:0/i-12:0) + Glycerol 3-phosphate => PGP(i-13:0/i-12:0) + Cytidine monophosphate; enzyme: CDP-diacylglycerol--glycerol-3-phosphate 3-phosphatidyltransferase, mitochondrial

## References
PMID 16305752, PMID 16276094, PMID 19393038